# Leishmaniasis - Trypanosoma brucei gambiense
KEGG pathway tbg05140
Organism: Trypanosoma brucei gambiense (Eukaryotes > Protists > Euglenozoa > Kinetoplasts)
The steps and any description are KEGG's general ones. This genome's genes are matched to them by orthology.
Class: Human Diseases > Infectious disease: parasitic

## Interactions and regulation (reference wiring, genes placed by orthology)
* N-Acylsphingosine indirectly inhibits TbgDal_VI1480 [ERK] group (TbgDal_VI1480 [ERK], TbgDal_VI4020 [ERK], TbgDal_X14510 [ERK], TbgDal_X19640 [ERK]).

## Genes
* TbgDal_VIII1230: GP63, putative [K01404; EC 3.4.24.36]
* TbgDal_X2960: major surface protease gp63, putative [K01404; EC 3.4.24.36]
* TbgDal_XI8480: Gp63 major surface glycoprotein-like protein [K01404; EC 3.4.24.36]
* TbgDal_XI8830: Gp63-1 surface protease homolog, putative [K01404; EC 3.4.24.36]
* TbgDal_XI8840: Gp63-1 surface protease homolog, putative [K01404; EC 3.4.24.36]
* TbgDal_XI9750: major surface protease gp63, putative [K01404; EC 3.4.24.36]
* TbgDal_X2530: elongation factor 1-alpha, putative [K03231]
* TbgDal_X2550: elongation factor 1-alpha, putative [K03231]
* TbgDal_VI1480: mitogen-activated protein kinase, putative [K04371; EC 2.7.11.24]
* TbgDal_VI4020: mitogen-activated protein kinase 5 [K04371; EC 2.7.11.24]
* TbgDal_X14510: protein kinase, putative [K04371; EC 2.7.11.24]
* TbgDal_X19640: mitogen-activated protein kinase, putative [K04371; EC 2.7.11.24]
